One subsystem of AGORA2 Haemophilus influenzae PittGG, a genome-scale metabolic model of Haemophilus influenzae PittGG, version 2.01: 12 reactions and 10 genes.
Reactions are grouped by the subsystem they have in other AGORA2 strains.

1. adenylsuccinate lyase, EC 4.3.2.2
   N6-(1,2-Dicarboxyethyl)-AMP <-> AMP + Fumarate  (cytoplasm)
   Genes: Haemophilus_influenzae_PittGG__.RAST.CDS.1298

2. adenylosuccinate lyase, EC 4.3.2.2
   (S)-2-[5-Amino-1-(5-phospho-D-ribosyl)imidazole-4-carboxamido]succinate <-> 5-Amino-1-(5-Phospho-D-ribosyl)imidazole-4-carboxamide + Fumarate  (cytoplasm)
   Genes: Haemophilus_influenzae_PittGG__.RAST.CDS.1298

3. Phosphoribosylaminoimidazolecarboxamide Formyltransferase, EC 2.1.2.3
   10-Formyltetrahydrofolate + 5-Amino-1-(5-Phospho-D-ribosyl)imidazole-4-carboxamide <-> 5-Formamido-1-(5-phospho-D-ribosyl)imidazole-4-carboxamide + 5,6,7,8-Tetrahydrofolate  (cytoplasm)
   Genes: Haemophilus_influenzae_PittGG__.RAST.CDS.1608 and Haemophilus_influenzae_PittGG__.RAST.CDS.1608

4. IMP Cyclohydrolase, EC 2.1.2.3, 3.5.4.10
   Water + IMP <-> 5-Formamido-1-(5-phospho-D-ribosyl)imidazole-4-carboxamide  (cytoplasm)
   Genes: Haemophilus_influenzae_PittGG__.RAST.CDS.1608 and Haemophilus_influenzae_PittGG__.RAST.CDS.1608

5. Glutamine Phosphoribosyldiphosphate Amidotransferase, EC 2.4.2.14
   L-glutamine + Water + 5-Phospho-alpha-D-ribose 1-diphosphate -> L-glutamate + Diphosphate + 5-Phospho-beta-D-ribosylamine  (cytoplasm)
   Genes: Haemophilus_influenzae_PittGG__.RAST.CDS.1957

6. phosphoribosylglycinamide synthetase, EC 6.3.4.13
   ATP + Glycine + 5-Phospho-beta-D-ribosylamine -> ADP + N1-(5-Phospho-D-ribosyl)glycinamide + proton + hydrogenphosphate  (cytoplasm)
   Genes: Haemophilus_influenzae_PittGG__.RAST.CDS.1609

7. phosphoribosylglycinamide formyltransferase, irreversible, EC 2.1.2.2
   10-Formyltetrahydrofolate + N1-(5-Phospho-D-ribosyl)glycinamide -> N2-Formyl-N1-(5-phospho-D-ribosyl)glycinamide + proton + 5,6,7,8-Tetrahydrofolate  (cytoplasm)
   Genes: Haemophilus_influenzae_PittGG__.RAST.CDS.199

8. Phosphoribosylformylglycinamidine Synthase, EC 6.3.5.3
   ATP + N2-Formyl-N1-(5-phospho-D-ribosyl)glycinamide + L-glutamine + Water -> ADP + 2-(Formamido)-N1-(5-phospho-D-ribosyl)acetamidine + L-glutamate + proton + hydrogenphosphate  (cytoplasm)
   Genes: Haemophilus_influenzae_PittGG__.RAST.CDS.1459 and Haemophilus_influenzae_PittGG__.RAST.CDS.1459 and unknown gene

9. phosphoribosylaminoimidazole synthase, EC 6.3.3.1
   ATP + 2-(Formamido)-N1-(5-phospho-D-ribosyl)acetamidine -> ADP + 5-amino-1-(5-phospho-D-ribosyl)imidazole + 2 proton + hydrogenphosphate  (cytoplasm)
   Genes: Haemophilus_influenzae_PittGG__.RAST.CDS.200

10. Phosphoribosylaminoimidazole carboxylase, EC 4.1.1.21
   5-amino-1-(5-phospho-D-ribosyl)imidazole + ATP + Bicarbonate -> 5-amino-1-(5-phospho-D-ribosyl)imidazole-4-carboxylate + ADP + proton + hydrogenphosphate  (cytoplasm)
   Genes: Haemophilus_influenzae_PittGG__.RAST.CDS.2009 and Haemophilus_influenzae_PittGG__.RAST.CDS.2008

11. phosphoribosylaminoimidazolesuccinocarboxamide synthase, EC 6.3.2.6
   5-amino-1-(5-phospho-D-ribosyl)imidazole-4-carboxylate + L-aspartate + ATP -> (S)-2-[5-Amino-1-(5-phospho-D-ribosyl)imidazole-4-carboxamido]succinate + ADP + proton + hydrogenphosphate  (cytoplasm)
   Genes: Haemophilus_influenzae_PittGG__.RAST.CDS.471

12. Insosine Kinase, EC 2.7.1.73
   ATP + Inosine -> ADP + proton + IMP  (cytoplasm)

Subsystem: Purine synthesis